# Cardiolipin Biosynthesis CL(20:4(5Z,8Z,11Z,14Z)/18:1(11Z)/20:4(5Z,8Z,11Z,14Z)/22:5(4Z,7Z,10Z,13Z,16Z)) (SMP0072059, PW073075)

Organism: Mus musculus
Category: Metabolic

## Description
Cardiolipin (CL) is an important component of the inner mitochondrial membrane where it constitutes about 20% of the total lipid composition. It is essential for the optimal function of numerous enzymes that are involved in mitochondrial energy metabolism (Wikipedia). Cardiolipin biosynthesis occurs mainly in the mitochondria, but there also exists an alternative synthesis route for CDP-diacylglycerol that takes place in the endoplasmic reticulum. This second route may supplement this pathway. All membrane-localized enzymes are coloured dark green in the image. First, dihydroxyacetone phosphate (or glycerone phosphate) from glycolysis is used by the cytosolic enzyme glycerol-3-phosphate dehydrogenase [NAD(+)] to synthesize sn-glycerol 3-phosphate. Second, the mitochondrial outer membrane enzyme glycerol-3-phosphate acyltransferase esterifies an acyl-group to the sn-1 position of sn-glycerol 3-phosphate to form 1-acyl-sn-glycerol 3-phosphate (lysophosphatidic acid or LPA). Third, the enzyme 1-acyl-sn-glycerol-3-phosphate acyltransferase converts LPA into phosphatidic acid (PA or 1,2-diacyl-sn-glycerol 3-phosphate) by esterifying an acyl-group to the sn-2 position of the glycerol backbone. PA is then transferred to the inner mitochondrial membrane to continue cardiolipin synthesis. Fourth, magnesium-dependent phosphatidate cytidylyltransferase catalyzes the conversion of PA into CDP-diacylglycerol. Fifth, CDP-diacylglycerol--glycerol-3-phosphate 3-phosphatidyltransferase synthesizes phosphatidylglycerophosphate (PGP). Sixth, phosphatidylglycerophosphatase and protein-tyrosine phosphatase dephosphorylates PGP to form phosphatidylglycerol (PG). Last, cardiolipin synthase catalyzes the synthesis of cardiolipin by transferring a phosphatidyl group from a second CDP-diacylglycerol to PG. It requires a divalent metal cation cofactor.

## Proteins
Glycerol-3-phosphate acyltransferase 1, mitochondrial (Gpam, Q61586); Phosphatidylglycerophosphatase and protein-tyrosine phosphatase 1 (Ptpmt1, Q66GT5); CDP-diacylglycerol--glycerol-3-phosphate 3-phosphatidyltransferase, mitochondrial (Pgs1, Q8BHF7); Phosphatidate cytidylyltransferase 2 (Cds2, Q99L43); 1-acyl-sn-glycerol-3-phosphate acyltransferase epsilon (Agpat5, Q9D1E8); Cardiolipin synthase (CMP-forming) (Crls1, Q80ZM8); Glycerol-3-phosphate dehydrogenase [NAD(+)], cytoplasmic (Gpd1, P13707)

## Metabolites
Arachidonyl-CoA; CDP-DG(20:4(5Z,8Z,11Z,14Z)/18:1(11Z)); CDP-DG(20:4(5Z,8Z,11Z,14Z)/22:5(4Z,7Z,10Z,13Z,16Z)); CL(20:4(5Z,8Z,11Z,14Z)/18:1(11Z)/20:4(5Z,8Z,11Z,14Z)/22:5(4Z,7Z,10Z,13Z,16Z)); Coenzyme A; Cytidine monophosphate; Cytidine triphosphate; Dihydroxyacetone phosphate; Glycerol 3-phosphate; Hydrogen Ion; LPA(20:4(5Z,8Z,11Z,14Z)/0:0); NAD; NADH; PA(20:4(5Z,8Z,11Z,14Z)/18:1(11Z)); PG(20:4(5Z,8Z,11Z,14Z)/18:1(11Z)); PGP(20:4(5Z,8Z,11Z,14Z)/18:1(11Z)); Phosphate; Pyrophosphate; Water; cis-Vaccenoyl-CoA

## Reactions and transport
1. NADH + Dihydroxyacetone phosphate + Hydrogen Ion => NAD + Glycerol 3-phosphate; catalysed by Glycerol-3-phosphate dehydrogenase [NAD(+)], cytoplasmic (Gpd1)
2. Arachidonyl-CoA + Glycerol 3-phosphate => Coenzyme A + LPA(20:4(5Z,8Z,11Z,14Z)/0:0); catalysed by Glycerol-3-phosphate acyltransferase 1, mitochondrial (Gpam)
3. LPA(20:4(5Z,8Z,11Z,14Z)/0:0) + cis-Vaccenoyl-CoA => Coenzyme A + PA(20:4(5Z,8Z,11Z,14Z)/18:1(11Z)); catalysed by 1-acyl-sn-glycerol-3-phosphate acyltransferase epsilon (Agpat5)
4. Transport: PA(20:4(5Z,8Z,11Z,14Z)/18:1(11Z)) [Mitochondrial Outer Membrane] => PA(20:4(5Z,8Z,11Z,14Z)/18:1(11Z)) [Mitochondrial Inner Membrane]
5. Cytidine triphosphate + PA(20:4(5Z,8Z,11Z,14Z)/18:1(11Z)) => CDP-DG(20:4(5Z,8Z,11Z,14Z)/18:1(11Z)) + Pyrophosphate; catalysed by Phosphatidate cytidylyltransferase 2 (Cds2); EC 2.7.7.41
6. CDP-DG(20:4(5Z,8Z,11Z,14Z)/18:1(11Z)) + Glycerol 3-phosphate => Cytidine monophosphate + PGP(20:4(5Z,8Z,11Z,14Z)/18:1(11Z)); catalysed by CDP-diacylglycerol--glycerol-3-phosphate 3-phosphatidyltransferase, mitochondrial (Pgs1); EC 2.7.8.5
7. Water + PGP(20:4(5Z,8Z,11Z,14Z)/18:1(11Z)) => Phosphate + PG(20:4(5Z,8Z,11Z,14Z)/18:1(11Z)); catalysed by Phosphatidylglycerophosphatase and protein-tyrosine phosphatase 1 (Ptpmt1)
8. CDP-DG(20:4(5Z,8Z,11Z,14Z)/22:5(4Z,7Z,10Z,13Z,16Z)) + PG(20:4(5Z,8Z,11Z,14Z)/18:1(11Z)) => Cytidine monophosphate + CL(20:4(5Z,8Z,11Z,14Z)/18:1(11Z)/20:4(5Z,8Z,11Z,14Z)/22:5(4Z,7Z,10Z,13Z,16Z)); catalysed by Cardiolipin synthase (CMP-forming) (Crls1)

## Linked pathways
Glycolysis via Dihydroxyacetone phosphate